One subsystem of AGORA2 Escherichia coli DEC7E, a genome-scale metabolic model of Escherichia coli DEC7E, version 2.01: 10 reactions and 20 genes.

1. 3, 4-Dihydroxyphenylethyleneglycol:NAD+ Oxidoreductase, EC 1.1.1.1
   3,4-Dihydroxymandelaldehyde + H+ + NADH <-> 3,4-Dihydroxyphenylethyleneglycol + NAD+  (cytosol)
   Genes: WP_000855625.1 or ECDEC7E_RS01275 or WP_001385012.1 or ECDEC7E_RS21105 or ECDEC7E_RS16720 or ECDEC7E_RS15585 or ECDEC7E_RS04955 or WP_000737352.1 or ECDEC7E_RS26710

2. Arogenate dehydrogenase (NAD+), EC 1.3.1.43
   L-Arogenate + NAD+ <-> CO2 + NADH + L-tyrosine  (cytosol)
   Genes: 868169.3.2847_10_23.peg

3. 2-iminoacetate synthase
   S-Adenosyl-L-methionine + NADPH + L-tyrosine <-> 5-Deoxyadenosine + H+ + Iminoglycine + L-methionine + NADP+ + p-Cresol  (cytosol)
   Genes: 868169.3.4437.peg

4. Tyrosine Transaminase, EC 2.6.1.1, 2.6.1.5, 2.6.1.57, 2.6.1.9
   2-Oxoglutarate + L-tyrosine <-> 3-(4-hydroxyphenyl)pyruvate + L-glutamate  (cytosol)
   Genes: 868169.3.1487_21.peg or 868169.3.2263_20.peg or 868169.3.4517_16.peg or 868169.3.888_21.peg

5. 4-Hydroxyphenylpyruvate:oxygen oxidoreductase (decarboxylating)
   2 3-(4-hydroxyphenyl)pyruvate + O2 -> 2 4-hydroxyphenylacetate + 2 CO2  (cytosol)
   Genes: WP_000815362.1

6. 3-Maleylpyruvate cis-trans-isomerase
   Maleylpyruvate <-> 3-Fumarylpyruvate  (cytosol)
   Genes: WP_000861334.1

7. prephenate dehydrogenase, EC 1.3.1.12
   NAD+ + Prephenate -> 3-(4-hydroxyphenyl)pyruvate + CO2 + NADH  (cytosol)
   Genes: 868169.3.2847_10_23.peg

8. PrephenateNADP+ oxidoreductase(decarboxylating), EC 1.3.1.13
   NADP+ + Prephenate -> 3-(4-hydroxyphenyl)pyruvate + CO2 + NADPH  (cytosol)
   Genes: ECDEC7E_RS09945

9. ATP:[protein]-L-tyrosine O-phosphotransferase (receptor-type)
   ATP + H+ + Protein tyrosine <-> Protein Tyrosine Phosphate + ADP  (cytosol)
   Genes: WP_001222713.1

10. Tyramine:Oxygen Oxidoreductase (Deaminating) (Flavin-Containing) (Cytosol), EC 1.4.3.21, 1.4.3.4, 1.4.9.2, 1.4.99.4
   H2O + O2 + Tyramine -> (4-hydroxyphenyl)acetaldehyde + Hydrogen peroxide + Ammonium  (cytosol)
   Genes: ECDEC7E_RS16160

Subsystem: Tyrosine metabolism